One subsystem of Brevibacterium casei S18 (Tharos-ux/miscoto_tp), a genome-scale metabolic model of Brevibacterium casei S18: 5 reactions and 7 genes.

1. Cytochrome Cbb3 oxidase (Ubiquinol), EC 1.10.3.10
   4 H+ [cytosol] + 0.5 O2 [cytosol] + Ubiquinol-8 [cytosol] => H2O [cytosol] + 4 H+ [extracellular] + Ubiquinone-8 [cytosol]
   Genes: 1229781.4.peg.624 and 1229781.4.peg.625 and 1229781.4.peg.630

2. cytochrome-c oxidase (2 protons), EC 1.9.3.1
   2 H+ + 0.5 O2 + 2 Ferrocytochrome C => H2O + 2 Ferricytochrome c  (cytosol)
   Genes: g.25726.CDS.415 or g.25726.CDS.578 or g.25726.CDS.420

3. cytochrome-c oxidase (H+/e- = 2), EC 1.9.3.1
   6 H+ [cytosol] + 0.5 O2 [cytosol] + 2 Ferrocytochrome C [cytosol] => H2O [cytosol] + 4 H+ [extracellular] + 2 Ferricytochrome c [cytosol]
   Genes: g.25726.CDS.415 and g.25726.CDS.578 and unknown gene and g.25726.CDS.420

4. Cytochrome oxidase, proton pump (Menaquinol), EC 1.10.3.12
   4 H+ [cytosol] + 0.5 O2 [cytosol] + Menaquinol 8 [cytosol] => H2O [cytosol] + 4 H+ [extracellular] + Menaquinone 8 [cytosol]
   Genes: 1229781.4.peg.624 and 1229781.4.peg.625 and 1229781.4.peg.630

5. inorganic diphosphatase, EC 3.6.1.1
   H2O + Diphosphate => H+ + 2 phosphate  (cytosol)
   Genes: g.25726.CDS.3153

Subsystem: Oxidative phosphorylation